# Protein export - Mesoplasma florum L1
KEGG pathway mfl03060
Organism: Mesoplasma florum L1 (Prokaryotes > Bacteria > Mycoplasmatota > Mesoplasma)
Derived from the reference map by orthology, which does not show that the pathway is active here.
Class: Genetic Information Processing > Folding, sorting and degradation

The protein export is the active transport of proteins from the cytoplasm to the exterior of the cell, or to the periplasmic compartment in Gram-negative bacteria. The sec dependent pathway is the general protein export system that transports newly synthesized proteins into or across the cell membrane. The translocation channel is formed from a conserved trimeric membrane protein complex, called the Sec61/SecY complex. The twin-arginine translocation (Tat) pathway is another protein transport system that transports folded proteins in bacteria, archaea, and chloroplasts. Many Tat systems comprise three functionally different membrane proteins, TatA, TatB, and TatC, but TatA and TatE seem to have overlapping functions, with TatA having by far the more important role.

Genes:
* Mfl142: preprotein translocase [K03076]
* Mfl090: preprotein translocase [K03073]
* Mfl068: preprotein translocase [K03075]
* Mfl275: protein-export membrane protein [K12257]
* Mfl681: predicted inner membrane protein [K03217]
* Mfl057: preprotein translocase [K03070; EC 7.4.2.8]
* Mfl479: signal recognition particle (signal binding protein) [K03106; EC 3.6.5.4]
* Mfl237: signal recognition particle, cell division protein GTPase [K03110]
* Mfl388: lipoprotein signal peptidase [K03101; EC 3.4.23.36]
